Purine synthesis in Escherichia coli DEC6A
Subsystem of AGORA2 Escherichia coli DEC6A, a genome-scale metabolic model of Escherichia coli DEC6A, version 2.01. It holds 13 reactions and 14 genes.

- N6-(1,2-Dicarboxyethyl)-AMP <-> AMP + Fumarate in the cytosol. adenylsuccinate lyase (EC 4.3.2.2), encoded by (ECDEC6A_RS18265 or WP_000423742.1) or (WP_000423742.1 or ECDEC6A_RS18265).
- (S)-2-[5-Amino-1-(5-phospho-D-ribosyl)imidazole-4-carboxamido]succinate <-> 5-Amino-1-(5-Phospho-D-ribosyl)imidazole-4-carboxamide + Fumarate in the cytosol. adenylosuccinate lyase (EC 4.3.2.2), encoded by (WP_000423742.1 or ECDEC6A_RS18265) or (ECDEC6A_RS18265 or WP_000423742.1).
- 10-Formyltetrahydrofolate + 5-Amino-1-(5-Phospho-D-ribosyl)imidazole-4-carboxamide <-> 5-Formamido-1-(5-phospho-D-ribosyl)imidazole-4-carboxamide + 5,6,7,8-Tetrahydrofolate in the cytosol. Phosphoribosylaminoimidazolecarboxamide Formyltransferase (EC 2.1.2.3), encoded by 868160.3.4670_12.peg.
- H2O + IMP <-> 5-Formamido-1-(5-phospho-D-ribosyl)imidazole-4-carboxamide in the cytosol. IMP Cyclohydrolase (EC 2.1.2.3, 3.5.4.10), encoded by 868160.3.4670_12.peg.
- L-glutamine + H2O + 5-Phospho-alpha-D-ribose 1-diphosphate -> L-glutamate + Diphosphate + 5-Phospho-beta-D-ribosylamine in the cytosol. Glutamine Phosphoribosyldiphosphate Amidotransferase (EC 2.4.2.14), encoded by 868160.3.2838.peg.
- ATP + Glycine + 5-Phospho-beta-D-ribosylamine -> ADP + N1-(5-Phospho-D-ribosyl)glycinamide + H+ + phosphate in the cytosol. phosphoribosylglycinamide synthetase (EC 6.3.4.13), encoded by 868160.3.4669.peg.
- 10-Formyltetrahydrofolate + N1-(5-Phospho-D-ribosyl)glycinamide -> N2-Formyl-N1-(5-phospho-D-ribosyl)glycinamide + H+ + 5,6,7,8-Tetrahydrofolate in the cytosol. phosphoribosylglycinamide formyltransferase, irreversible (EC 2.1.2.2), encoded by 868160.3.2203_4.peg or 868160.3.3012_3.peg.
- ATP + N2-Formyl-N1-(5-phospho-D-ribosyl)glycinamide + L-glutamine + H2O -> ADP + 2-(Formamido)-N1-(5-phospho-D-ribosyl)acetamidine + L-glutamate + H+ + phosphate in the cytosol. Phosphoribosylformylglycinamidine Synthase (EC 6.3.5.3), encoded by 868160.3.3093_5_6.peg or 868160.3.3093_5_6.peg.
- ATP + 2-(Formamido)-N1-(5-phospho-D-ribosyl)acetamidine -> ADP + 5-amino-1-(5-phospho-D-ribosyl)imidazole + 2 H+ + phosphate in the cytosol. phosphoribosylaminoimidazole synthase (EC 6.3.3.1), encoded by 868160.3.3011_8.peg.
- 5-amino-1-(5-phospho-D-ribosyl)imidazole + ATP + Bicarbonate -> 5-amino-1-(5-phospho-D-ribosyl)imidazole-4-carboxylate + ADP + H+ + phosphate in the cytosol. Phosphoribosylaminoimidazole carboxylase (EC 4.1.1.21), encoded by 868160.3.668_9.peg.
- 5-amino-1-(5-phospho-D-ribosyl)imidazole-4-carboxylate + L-aspartate + ATP -> (S)-2-[5-Amino-1-(5-phospho-D-ribosyl)imidazole-4-carboxamido]succinate + ADP + H+ + phosphate in the cytosol. phosphoribosylaminoimidazolesuccinocarboxamide synthase (EC 6.3.2.6), encoded by 868160.3.2986_10.peg.
- ATP + Formate + N1-(5-Phospho-D-ribosyl)glycinamide -> ADP + N2-Formyl-N1-(5-phospho-D-ribosyl)glycinamide + H+ + phosphate in the cytosol. GAR transformylase-T (EC 2.1.2.-), encoded by WP_000173493.1 or ECDEC6A_RS14715.
- ATP + Inosine -> ADP + H+ + IMP in the cytosol. Insosine Kinase (EC 2.7.1.73), encoded by ECDEC6A_RS21570.

Genes: ECDEC6A_RS18265, WP_000423742.1, 868160.3.4670_12.peg, 868160.3.668_9.peg, 868160.3.2203_4.peg, 868160.3.3012_3.peg, WP_000173493.1, ECDEC6A_RS14715, 868160.3.2838.peg, ECDEC6A_RS21570, 868160.3.4669.peg, 868160.3.3011_8.peg, 868160.3.2986_10.peg, 868160.3.3093_5_6.peg